Quorum sensing - Bifidobacterium breve S27
KEGG pathway bbrs02024
Organism: Bifidobacterium breve S27 (Prokaryotes > Bacteria > Actinomycetota > Bifidobacterium)
The steps and any description are KEGG's general ones. This genome's genes are matched to them by orthology.
Class: Cellular Processes > Cellular community - prokaryotes

Quorum sensing (QS) is a regulatory system that allows bacteria to share information about cell density and adjust gene expression accordingly. All QS bacteria produce and release chemical signal molecules called autoinducers (AIs) that increase in concentration as a function of cell density. The most commonly studied AIs belong to one of the following three categories: acylated homoserine lactones, also referred to as AI-1, used by Gram-negative bacteria; peptide signals, used by Gram-positive bacteria; and AI-2, used by both Gram-negative and Gram-positive bacteria. QS can be divided into at least 4 steps: production of AIs by the bacterial cell; release of AIs, either actively or passively, into the surrounding environment; recognition of AIs by specific receptors; and leading to changes in gene regulation once they exceed a threshold concentration. The processes controlled by QS include virulence, competence, conjugation, antibiotic production, motility, sporulation, and biofilm formation.

Interactions and regulation (reference wiring, genes placed by orthology)
- Key: -> activation, -| inhibition, => induced expression, =| repressed expression, --- binding, -+- dissociation, ..> indirect effect, -/- lost interaction, ... state change.
- luxS is linked to R-THMF (relation type not given)

Genes
- aroG1 (BS27_1677): 3-deoxy-7-phosphoheptulonate synthase [K01626; EC 2.5.1.54]
- aroG2 (BS27_1678): 3-deoxy-7-phosphoheptulonate synthase [K01626; EC 2.5.1.54]
- trpE (BS27_1073): anthranilate synthase component I [K01657; EC 4.1.3.27]
- fadD1 (BS27_0416): long-chain-fatty-acid---CoA ligase [K01897; EC 6.2.1.3]
- fadD2 (BS27_0928): long-chain-fatty-acid---CoA ligase [K01897; EC 6.2.1.3]
- fadD3 (BS27_1084): long-chain-fatty-acid---CoA ligase [K01897; EC 6.2.1.3]
- BS27_1475: long-chain-fatty-acid---CoA ligase [K01897; EC 6.2.1.3]
- livG (BS27_1499): branched-chain amino acid transport system ATP-binding protein [K01995]
- BS27_1498: branched-chain amino acid transport system ATP-binding protein [K01996]
- livH (BS27_1501): branched-chain amino acid transport system permease protein [K01997]
- livM (BS27_1500): branched-chain amino acid transport system permease protein [K01998]
- BS27_1502: branched-chain amino acid transport system substrate-binding protein [K01999]
- oppD1 (BS27_0171): peptide/nickel transport system ATP-binding protein [K02031]
- BS27_0527: peptide/nickel transport system ATP-binding protein [K02031]
- BS27_0333: putative spermidine/putrescine transport system ATP-binding protein [K02052]
- BS27_0332: putative spermidine/putrescine transport system permease protein [K02053]
- BS27_0331: putative spermidine/putrescine transport system permease protein [K02054]
- BS27_0330: putative spermidine/putrescine transport system substrate-binding protein [K02055]
- secA (BS27_1200): preprotein translocase subunit SecA [K03070; EC 7.4.2.8]
- secE (BS27_1723): preprotein translocase subunit SecE [K03073]
- secG (BS27_0998): preprotein translocase subunit SecG [K03075]
- secY (BS27_1602): preprotein translocase subunit SecY [K03076]
- ffh (BS27_0377): signal recognition particle subunit SRP54 [K03106; EC 3.6.5.4]
- ftsY (BS27_0248): fused signal recognition particle receptor [K03110]
- yajC (BS27_1017): preprotein translocase subunit YajC [K03210]
- yidC (BS27_1914): YidC/Oxa1 family membrane protein insertase [K03217]
- luxS (BS27_0532): S-ribosylhomocysteine lyase [K07173; EC 4.4.1.21]
- oppD2 (BS27_1224): oligopeptide transport system ATP-binding protein [K10823, K15583]
- BS27_0477: CRP/FNR family transcriptional regulator, cyclic AMP receptor protein [K10914]
- dppA1 (BS27_0550): oligopeptide transport system substrate-binding protein [K15580]
- BS27_0949: oligopeptide transport system substrate-binding protein [K15580]
- oppA2 (BS27_1227): oligopeptide transport system substrate-binding protein [K15580]
- oppB2 (BS27_1226): oligopeptide transport system permease protein [K15581]
- oppC1 (BS27_1225): oligopeptide transport system permease protein [K15582]
- BS27_0493: large repetitive protein [K20276]
